Pelethenecus_faecipullorum_corn_gapFilled_adapted (ParkinsonLab/Chicken_microbiome): sulfolactate degradation III
Organism: an organism or community that the file does not name
7 reactions and 1 gene.

1. L-Aspartate:2-oxoglutarate aminotransferase (rxn00260_c0), EC 2.6.1.1
   2-Oxoglutarate + L-Aspartate <=> L-Glutamate + Oxaloacetate  (cytosol)
   Genes: k141_37_1550_2665

2. L-Phenylalanine:2-oxoglutarate aminotransferase (rxn00493_c0), EC 2.6.1.1, 2.6.1.57, 2.6.1.27
   2-Oxoglutarate + L-Phenylalanine <=> L-Glutamate + Phenylpyruvate  (cytosol)
   Genes: k141_37_1550_2665

3. L-Tyrosine:2-oxoglutarate aminotransferase (rxn00527_c0), EC 2.6.1.1
   2-Oxoglutarate + L-Tyrosine <=> L-Glutamate + p-hydroxyphenylpyruvate  (cytosol)
   Genes: k141_37_1550_2665

4. L-Cysteine:2-oxoglutarate aminotransferase (rxn00647_c0), EC 2.6.1.1
   2-Oxoglutarate + L-Cysteine <=> L-Glutamate + Mercaptopyruvate  (cytosol)
   Genes: k141_37_1550_2665

5. L-Cysteate:2-oxoglutarate aminotransferase (rxn01757_c0), EC 2.6.1.1
   2-Oxoglutarate + L-Cysteate <=> L-Glutamate + 3-Sulfopyruvate  (cytosol)
   Genes: k141_37_1550_2665

6. 3-Sulfino-L-alanine:2-oxoglutarate aminotransferase (rxn01906_c0), EC 2.6.1.1
   2-Oxoglutarate + 3-Sulfinoalanine <=> L-Glutamate + 3-Sulfinopyruvate  (cytosol)
   Genes: k141_37_1550_2665

7. L-erythro-4-Hydroxyglutamate:2-oxoglutarate aminotransferase (rxn15507_c0), EC 2.6.1.1
   2-Oxoglutarate + (2S,4R)-2-amino-4-hydroxypentanedioate <=> L-Glutamate + (2R)-2-hydroxy-4-oxopentanedioate  (cytosol)
   Genes: k141_37_1550_2665